unknown_taxon_SEED_model (freiburgermsu/CommScores): Glycine, serine and threonine metabolism
Organism: an organism or community that the file does not name
29 reactions and 75 genes.
The model file names no subsystems; reactions are grouped by the subsystem or pathway that their identifiers have in BiGG, VMH, KEGG or MetaCyc, so a group may be only a fragment of its pathway.

- ATP + L-Aspartate <=> ADP + 4-Phospho-L-aspartate in the cytosol. ATP:L-aspartate 4-phosphotransferase (EC 2.7.2.4), encoded by PAg1_S5_assembly.RAST.CDS.1646 or PAg1_S5_assembly.RAST.CDS.2013 or PAg1_S5_assembly.RAST.CDS.2013_mRNA or PAg1_S5_assembly.RAST.CDS.4284.
- NADPH + H+ + 4-Phospho-L-aspartate => NADP + Phosphate + L-Aspartate4-semialdehyde in the cytosol. L-Aspartate-4-semialdehyde:NADP+ oxidoreductase (phosphorylating) (EC 1.2.1.11), encoded by PAg1_S5_assembly.RAST.CDS.3315 or PAg1_S5_assembly.RAST.CDS.3315_mRNA.
- NAD + L-Homoserine <=> NADH + H+ + L-Aspartate4-semialdehyde in the cytosol. L-Homoserine:NAD+ oxidoreductase (EC 1.1.1.3), encoded by PAg1_S5_assembly.RAST.CDS.1646 or PAg1_S5_assembly.RAST.CDS.4284.
- NADP + L-Homoserine <=> NADPH + H+ + L-Aspartate4-semialdehyde in the cytosol. L-Homoserine:NADP+ oxidoreductase (EC 1.1.1.3), encoded by PAg1_S5_assembly.RAST.CDS.1646 or PAg1_S5_assembly.RAST.CDS.4284.
- L-Glutamate + L-Aspartate4-semialdehyde <=> 2-Oxoglutarate + L-2,4-Diaminobutyrate in the cytosol. L-2,4-diaminobutyrate:2-oxoglutarate 4-aminotransferase (EC 2.6.1.-, 2.6.1.76), encoded by PAg1_S5_assembly.RAST.CDS.2529 or PAg1_S5_assembly.RAST.CDS.2529_mRNA.
- 2-Oxoglutarate + phosphoserine <=> L-Glutamate + 3-Phosphonooxypyruvate in the cytosol. 3-Phosphoserine:2-oxoglutarate aminotransferase (EC 2.6.1.52), encoded by PAg1_S5_assembly.RAST.CDS.587 or PAg1_S5_assembly.RAST.CDS.587_mRNA.
- NAD + 3-Phosphoglycerate <=> NADH + H+ + 3-Phosphonooxypyruvate in the cytosol. 3-Phospho-D-glycerate:NAD+ 2-oxidoreductase (EC 1.1.1.95), encoded by PAg1_S5_assembly.RAST.CDS.2165 or PAg1_S5_assembly.RAST.CDS.2165_mRNA or PAg1_S5_assembly.RAST.CDS.2447 or PAg1_S5_assembly.RAST.CDS.2447_mRNA or PAg1_S5_assembly.RAST.CDS.2478 or PAg1_S5_assembly.RAST.CDS.2478_mRNA or PAg1_S5_assembly.RAST.CDS.2913 or PAg1_S5_assembly.RAST.CDS.2913_mRNA or PAg1_S5_assembly.RAST.CDS.3418 or PAg1_S5_assembly.RAST.CDS.3418_mRNA or PAg1_S5_assembly.RAST.CDS.4113 or PAg1_S5_assembly.RAST.CDS.4113_mRNA.
- ATP + Glycerate => ADP + H+ + 3-Phosphoglycerate in the cytosol. ATP:(R)-glycerate 3-phosphotransferase (EC 2.7.1.31), encoded by PAg1_S5_assembly.RAST.CDS.4407 or PAg1_S5_assembly.RAST.CDS.4407_mRNA.
- ATP + L-Homoserine => ADP + H+ + O-Phospho-L-homoserine in the cytosol. ATP:L-homoserine O-phosphotransferase (EC 2.7.1.39), encoded by PAg1_S5_assembly.RAST.CDS.1645 or PAg1_S5_assembly.RAST.CDS.1645_mRNA.
- H2O + O-Phospho-L-homoserine => Phosphate + L-Threonine in the cytosol. O phospho L homoserine phosphate lyase adding waterL threonine forming (EC 4.2.3.1, 4.2.99.2), encoded by PAg1_S5_assembly.RAST.CDS.1644 or PAg1_S5_assembly.RAST.CDS.1644_mRNA.
- L-Threonine => NH3 + 2-Oxobutyrate in the cytosol. L threonine ammonia lyase 2 oxobutanoate forming (EC 4.3.1.19), encoded by PAg1_S5_assembly.RAST.CDS.3456 or PAg1_S5_assembly.RAST.CDS.3456_mRNA.
- NAD + L-Threonine <=> NADH + H+ + L-2-Amino-acetoacetate in the cytosol. L-Threonine:NAD+ oxidoreductase (EC 1.1.1.103), encoded by PAg1_S5_assembly.RAST.CDS.4323.
- L-Threonine <=> Glycine + Acetaldehyde in the cytosol. L threonine acetaldehyde lyase glycine forming (EC 4.1.2.5), encoded by PAg1_S5_assembly.RAST.CDS.565 or PAg1_S5_assembly.RAST.CDS.565_mRNA.
- H2O + Glycine + 5-10-Methylenetetrahydrofolate <=> L-Serine + Tetrahydrofolate in the cytosol. 5,10-Methylenetetrahydrofolate:glycine hydroxymethyltransferase (EC 2.1.2.1), encoded by PAg1_S5_assembly.RAST.CDS.3573 or PAg1_S5_assembly.RAST.CDS.3573_mRNA.
- L-Serine => NH3 + Pyruvate in the cytosol. L-serine ammonia-lyase (EC 4.2.1.13, 4.3.1.17, 4.3.1.19), encoded by (PAg1_S5_assembly.RAST.CDS.3456 or PAg1_S5_assembly.RAST.CDS.3456_mRNA) or ((PAg1_S5_assembly.RAST.CDS.1437 or PAg1_S5_assembly.RAST.CDS.3325) and (PAg1_S5_assembly.RAST.CDS.1437 or PAg1_S5_assembly.RAST.CDS.3325)) or (PAg1_S5_assembly.RAST.CDS.2394 or PAg1_S5_assembly.RAST.CDS.2394_mRNA).
- Pyruvate + L-Serine <=> L-Alanine + Hydroxypyruvate in the cytosol. L-Serine:pyruvate aminotransferase (EC 2.6.1.51), encoded by PAg1_S5_assembly.RAST.CDS.20.
- NAD + Glycerate <=> NADH + H+ + Hydroxypyruvate in the cytosol. D Glycerate NAD plus 2 oxidoreductase (EC 1.1.1.26, 1.1.1.29, 1.1.1.81), encoded by PAg1_S5_assembly.RAST.CDS.813.
- L-Serine + Indoleglycerol phosphate => H2O + L-Tryptophan + Glyceraldehyde3-phosphate in the cytosol. L serine hydro lyase adding 1 C indol 3 ylglycerol 3 phosphate L tryptophan and glyceraldehyde 3 phosphate forming (EC 4.2.1.20), encoded by (PAg1_S5_assembly.RAST.CDS.1360 or PAg1_S5_assembly.RAST.CDS.1360_mRNA) and (PAg1_S5_assembly.RAST.CDS.1359 or PAg1_S5_assembly.RAST.CDS.1359_mRNA).
- Tetrahydrofolate + S-Aminomethyldihydrolipoylprotein => NH3 + 5-10-Methylenetetrahydrofolate + Dihydrolipolprotein in the cytosol. S aminomethyldihydrolipoylprotein 6S tetrahydrofolate aminomethyltransferase ammonia forming (EC 2.1.2.10), encoded by (PAg1_S5_assembly.RAST.CDS.2905 or PAg1_S5_assembly.RAST.CDS.2905_mRNA) and (PAg1_S5_assembly.RAST.CDS.2906 or PAg1_S5_assembly.RAST.CDS.2906_mRNA).
- NAD + Dihydrolipolprotein <=> NADH + H+ + Lipoylprotein in the cytosol. dihydrolipoylprotein:NAD+ oxidoreductase (EC 1.8.1.4), encoded by PAg1_S5_assembly.RAST.CDS.1558.
- Glycine + H+ + Lipoylprotein => CO2 + S-Aminomethyldihydrolipoylprotein in the cytosol. glycine lipoylprotein oxidoreductase decarboxylating and acceptor aminomethylating (EC 1.4.4.2), encoded by PAg1_S5_assembly.RAST.CDS.2904 or PAg1_S5_assembly.RAST.CDS.2904_mRNA.
- H2O + O2 + Glycine => NH3 + H2O2 + Glyoxalate in the cytosol. glycine oxygen oxidoreductase deaminating (EC 1.4.3.19, 1.4.3.2, 1.4.3.3), encoded by PAg1_S5_assembly.RAST.CDS.2460 or PAg1_S5_assembly.RAST.CDS.2460_mRNA.
- L-Allothreonine <=> Glycine + Acetaldehyde in the cytosol. L-Allothreonine acetaldehyde-lyase (EC 4.1.2.48, 4.1.2.49, 4.1.2.5), encoded by PAg1_S5_assembly.RAST.CDS.565 or PAg1_S5_assembly.RAST.CDS.565_mRNA.
- Acetyl-CoA + Glycine => CoA + L-2-Amino-acetoacetate in the cytosol. Acetyl CoA glycine C acetyltransferase (EC 2.3.1.29), encoded by PAg1_S5_assembly.RAST.CDS.4324 or PAg1_S5_assembly.RAST.CDS.4324_mRNA.
- Glycine + H+ + Succinyl-CoA => CoA + CO2 + 5-Aminolevulinate in the cytosol. Succinyl-CoA:glycine C-succinyl-transferase(decarboxylating) (EC 2.3.1.37), encoded by unknown gene.
- H2O + phosphoserine => Phosphate + L-Serine in the cytosol. O phospho L serine phosphohydrolase (EC 3.1.3.3), encoded by PAg1_S5_assembly.RAST.CDS.1674 or PAg1_S5_assembly.RAST.CDS.1674_mRNA or PAg1_S5_assembly.RAST.CDS.538 or PAg1_S5_assembly.RAST.CDS.538_mRNA.
- NAD + Choline <=> NADH + H+ + Betaine aldehyde in the cytosol. choline dehydrogenase (EC 1.1.1.1), encoded by (PAg1_S5_assembly.RAST.CDS.1465 or PAg1_S5_assembly.RAST.CDS.1465_mRNA) or (PAg1_S5_assembly.RAST.CDS.1382 or PAg1_S5_assembly.RAST.CDS.1472 or PAg1_S5_assembly.RAST.CDS.1472_mRNA or PAg1_S5_assembly.RAST.CDS.1985 or PAg1_S5_assembly.RAST.CDS.1985_mRNA or PAg1_S5_assembly.RAST.CDS.2178 or PAg1_S5_assembly.RAST.CDS.2178_mRNA or PAg1_S5_assembly.RAST.CDS.336 or PAg1_S5_assembly.RAST.CDS.336_mRNA or PAg1_S5_assembly.RAST.CDS.4186 or PAg1_S5_assembly.RAST.CDS.4186_mRNA).
- H2O + NAD + Betaine aldehyde => NADH + 2 H+ + BET in the cytosol. p-cumic alcohol:NAD+ oxidoreductase (EC 1.2.1.8), encoded by PAg1_S5_assembly.RAST.CDS.1464 or PAg1_S5_assembly.RAST.CDS.1464_mRNA.
- H2O + NADP + Betaine aldehyde => NADPH + 2 H+ + BET in the cytosol. p-Cumic alcohol:NADP+ oxidoreductase (EC 1.2.1.8), encoded by PAg1_S5_assembly.RAST.CDS.1464 or PAg1_S5_assembly.RAST.CDS.1464_mRNA.